Phosphonate and phosphinate metabolism - Achromobacter sp. PD1
KEGG pathway acpd00440
Organism: Achromobacter sp. PD1 (Prokaryotes > Bacteria > Betaproteobacteria > Achromobacter)
Derived from the reference map by orthology, which does not show that the pathway is active here.
Only part of this genome's gene assignments is listed here.
Class: Metabolism > Metabolism of other amino acids

[Reactions]
- Methylphosphonate => alpha-D-Ribose 1-methylphosphonate 5-triphosphate. ATP + Methylphosphonate <=> alpha-D-Ribose 1-methylphosphonate 5-triphosphate + Adenine (R10185, EC 2.7.8.37). Catalysed by alpha-D-ribose 1-methylphosphonate 5-triphosphate synthase subunit PhnH: phnH (ACM1PE_21100); alpha-D-ribose 1-methylphosphonate 5-triphosphate synthase subunit PhnG: phnG (ACM1PE_21105).
